Cardiolipin Biosynthesis CL(a-15:0/18:2(9Z,11Z)/22:0/24:0) (SMP0323848)

Organism: Mus musculus
Category: Metabolite Pathway / Metabolic

Summary
Cardiolipin (CL) is an important component of the inner mitochondrial membrane where it constitutes about 20% of the total lipid composition. It is essential for the optimal function of numerous enzymes that are involved in mitochondrial energy metabolism (Wikipedia). Cardiolipin biosynthesis occurs mainly in the mitochondria, but there also exists an alternative synthesis route for CDP-diacylglycerol that takes place in the endoplasmic reticulum. This second route may supplement this pathway. All membrane-localized enzymes are coloured dark green in the image. First, dihydroxyacetone phosphate (or glycerone phosphate) from glycolysis is used by the cytosolic enzyme glycerol-3-phosphate dehydrogenase [NAD(+)] to synthesize sn-glycerol 3-phosphate. Second, the mitochondrial outer membrane enzyme glycerol-3-phosphate acyltransferase esterifies an acyl-group to the sn-1 position of sn-glycerol 3-phosphate to form 1-acyl-sn-glycerol 3-phosphate (lysophosphatidic acid or LPA). Third, the enzyme 1-acyl-sn-glycerol-3-phosphate acyltransferase converts LPA into phosphatidic acid (PA or 1,2-diacyl-sn-glycerol 3-phosphate) by esterifying an acyl-group to the sn-2 position of the glycerol backbone. PA is then transferred to the inner mitochondrial membrane to continue cardiolipin synthesis. Fourth, magnesium-dependent phosphatidate cytidylyltransferase catalyzes the conversion of PA into CDP-diacylglycerol. Fifth, CDP-diacylglycerol--glycerol-3-phosphate 3-phosphatidyltransferase synthesizes phosphatidylglycerophosphate (PGP). Sixth, phosphatidylglycerophosphatase and protein-tyrosine phosphatase dephosphorylates PGP to form phosphatidylglycerol (PG). Last, cardiolipin synthase catalyzes the synthesis of cardiolipin by transferring a phosphatidyl group from a second CDP-diacylglycerol to PG. It requires a divalent metal cation cofactor.

Proteins
Glycerol-3-phosphate dehydrogenase [NAD(+)], cytoplasmic (Gpd1, P13707); Glycerol-3-phosphate dehydrogenase [NAD(+)], cytoplasmic (Gpd1, Q5DTS5); 1-Acyl-sn-glycerol-3-phosphate acyltransferase epsilon (Agpat5, Q9D1E8); 1-acyl-sn-glycerol-3-phosphate acyltransferase epsilon (Agpat5, Q8CGN6); Phosphatidate cytidylyltransferase 2 (Cds2, Q99L43); Phosphatidate cytidylyltransferase 2 (Cds2, Q6NSU1); CDP-diacylglycerol--glycerol-3-phosphate 3-phosphatidyltransferase, mitochondrial (Pgs1, Q8BHF7); CDP-diacylglycerol--glycerol-3-phosphate 3-phosphatidyltransferase, mitochondrial (Pgs1, Q8R4R7); Phosphatidylglycerophosphatase and protein-tyrosine phosphatase 1 (Ptpmt1, Q66GT5); Phosphatidylglycerophosphatase and protein-tyrosine phosphatase 1 (Ptpmt1, Q9D622); Glycerol-3-phosphate acyltransferase; Cardiolipin synthase

Genes in the diagram
Gpam, Crls1

Metabolites
(9Z,11Z)-Octadecadienoyl-CoA; Anteisopentadecanoyl-CoA; CDP-DG(22:0/24:0); CDP-DG(a-15:0/18:2(9Z,11Z)); Coenzyme A; Cytidine monophosphate; Cytidine triphosphate; Dihydroxyacetone phosphate; Glycerol 3-phosphate; Hydrogen Ion; NAD; NADH; PG(16:0/16:0); Phosphate; Pyrophosphate; Water

Reactions among these elements
1. Dihydroxyacetone phosphate + NADH => Glycerol 3-phosphate + NAD; catalysed by Glycerol-3-phosphate dehydrogenase [NAD(+)], cytoplasmic (Gpd1)

References
PMID 3027100, PMID 3755721, PMID 3015943, PMID 1721057, PMID 16682971, PMID 16141072